Cardiolipin Biosynthesis CL(16:1(9Z)/18:0/16:0/20:3(11Z,14Z,17Z)) (SMP0209863)

Organism: Homo sapiens
Category: Metabolic

Summary:
Cardiolipin (CL) is an important component of the inner mitochondrial membrane where it constitutes about 20% of the total lipid composition. It is essential for the optimal function of numerous enzymes that are involved in mitochondrial energy metabolism (Wikipedia). Cardiolipin biosynthesis occurs mainly in the mitochondria, but there also exists an alternative synthesis route for CDP-diacylglycerol that takes place in the endoplasmic reticulum. This second route may supplement this pathway. All membrane-localized enzymes are coloured dark green in the image. First, dihydroxyacetone phosphate (or glycerone phosphate) from glycolysis is used by the cytosolic enzyme glycerol-3-phosphate dehydrogenase [NAD(+)] to synthesize sn-glycerol 3-phosphate. Second, the mitochondrial outer membrane enzyme glycerol-3-phosphate acyltransferase esterifies an acyl-group to the sn-1 position of sn-glycerol 3-phosphate to form 1-acyl-sn-glycerol 3-phosphate (lysophosphatidic acid or LPA). Third, the enzyme 1-acyl-sn-glycerol-3-phosphate acyltransferase converts LPA into phosphatidic acid (PA or 1,2-diacyl-sn-glycerol 3-phosphate) by esterifying an acyl-group to the sn-2 position of the glycerol backbone. PA is then transferred to the inner mitochondrial membrane to continue cardiolipin synthesis. Fourth, magnesium-dependent phosphatidate cytidylyltransferase catalyzes the conversion of PA into CDP-diacylglycerol. Fifth, CDP-diacylglycerol--glycerol-3-phosphate 3-phosphatidyltransferase synthesizes phosphatidylglycerophosphate (PGP). Sixth, phosphatidylglycerophosphatase and protein-tyrosine phosphatase dephosphorylates PGP to form phosphatidylglycerol (PG). Last, cardiolipin synthase catalyzes the synthesis of cardiolipin by transferring a phosphatidyl group from a second CDP-diacylglycerol to PG. It requires a divalent metal cation cofactor.

Proteins:
Glycerol-3-phosphate dehydrogenase [NAD(+)], cytoplasmic (GPD1, P21695); 1-Acyl-sn-glycerol-3-phosphate acyltransferase epsilon (AGPAT5, Q9NUQ2); Phosphatidate cytidylyltransferase 2 (CDS2, O95674); CDP-diacylglycerol--glycerol-3-phosphate 3-phosphatidyltransferase, mitochondrial (PGS1, Q32NB8); Phosphatidylglycerophosphatase and protein-tyrosine phosphatase 1 (PTPMT1, Q8WUK0); Cardiolipin synthase (CRLS1, Q9UJA2)

Metabolites:
CDP-DG(16:1(9Z)/18:0); Cytidine monophosphate; Cytidine triphosphate; Dihydroxyacetone phosphate; Glycerol 3-phosphate; LysoPA(16:1(9Z)/0:0); NAD; NADH; PA(16:1(9Z)/18:0); PG(16:0/16:0); PGP(16:1(9Z)/18:0); Stearoyl-CoA

Reactions among these elements:
1. Dihydroxyacetone phosphate + NADH => Glycerol 3-phosphate + NAD; catalysed by Glycerol-3-phosphate dehydrogenase [NAD(+)], cytoplasmic (GPD1)
2. LysoPA(16:1(9Z)/0:0) + Stearoyl-CoA => PA(16:1(9Z)/18:0) + Coenzyme A; catalysed by 1-Acyl-sn-glycerol-3-phosphate acyltransferase epsilon (AGPAT5)
3. Cytidine triphosphate + PA(16:1(9Z)/18:0) => Pyrophosphate + CDP-DG(16:1(9Z)/18:0); catalysed by Phosphatidate cytidylyltransferase 2 (CDS2)
4. CDP-DG(16:1(9Z)/18:0) + Glycerol 3-phosphate => PGP(16:1(9Z)/18:0) + Cytidine monophosphate; catalysed by CDP-diacylglycerol--glycerol-3-phosphate 3-phosphatidyltransferase, mitochondrial (PGS1)

References:
PMID 16678169, PMID 21173190, PMID 22409430, PMID 16460752, PMID 24549054, PMID 7772607, PMID 14702039, PMID 17974005